Biosynthesis of siderophore group nonribosomal peptides in Listeria monocytogenes SLCC7179
Subsystem of Path2Models BMID000000142397, a genome-scale metabolic model of Listeria monocytogenes SLCC7179. It holds 1 reaction and 1 gene.
The model assigns no subsystems; reactions are grouped by the KEGG pathway of their KEGG reaction, so a group may be only a fragment of its pathway. Arrows are two-way because the pipeline did not curate directions.

1. chorismate hydroxymutase (MNXR3070_i), EC 5.4.4.2, 5.4.99.6
   chorismate(2-) <-> isochorismate(2-)  (intracellular)
   Genes: LMOSLCC7179_1649